One subsystem of AGORA2 Lactobacillus equicursoris DSM 19284, a genome-scale metabolic model of Lactobacillus equicursoris DSM 19284, version 2.01: 6 reactions and 4 genes.
Reactions are grouped by the subsystem they have in other AGORA2 strains.

reaction | equation | compartment | EC | gene rule | PMID
NAD Kinase | ATP + NAD+ -> ADP + H+ + NADP+ | cytoplasm | 2.7.1.23 | - | -
nicotinamidase | H2O + Nicotinamide -> Nicotinate + Ammonium | cytoplasm | 3.5.1.19 | BN147_RS06695 | -
NAPRTase | H+ + Nicotinate + 5-Phospho-alpha-D-ribose 1-diphosphate -> Nicotinate D-ribonucleotide + Diphosphate | cytoplasm | 2.4.2.11 | BN147_RS06690 | -
Nicotinate-Nucleotide Adenylyltransferase | ATP + H+ + Nicotinate D-ribonucleotide -> Deamino-NAD+ + Diphosphate | cytoplasm | 2.7.7.1, 2.7.7.18 | BN147_RS00090 | -
NAD synthase (nh3) | ATP + Deamino-NAD+ + Ammonium -> AMP + H+ + NAD+ + Diphosphate | cytoplasm | 6.3.1.5, 6.3.5.1 | BN147_RS03085 | -
Nicotinate-nucleotide dimethylbenzimidazole phosphoribosyltransferase | 5,6-Dimethylbenzimidazole + Nicotinate D-ribonucleotide -> N1-(5-Phospho-alpha-D-ribosyl)-5,6-dimethylbenzimidazole + H+ + Nicotinate | cytoplasm | 2.4.2.21 | - | -

Subsystem: NAD metabolism